Atrazine degradation in Limosilactobacillus fermentum IFO 3956
Subsystem of Lactobacillus fermentum IFO 3956 (Tjmoutinho/Lactobacillus), a genome-scale metabolic model of Limosilactobacillus fermentum IFO 3956. It holds 4 reactions and 3 genes.
The model file names no subsystems; reactions are grouped by the subsystem or pathway that their identifiers have in BiGG, VMH, KEGG or MetaCyc, so a group may be only a fragment of its pathway.

- H2O + H+ + Cyromazine <-> NH3 + N-Cyclopropylammeline in the cytosol. rxn04779 (EC 3.5.4.-), encoded by 334390_._5_._peg_._655.
- H2O + H+ + N-Cyclopropylammeline <-> NH3 + N-Cyclopropylammelide in the cytosol. rxn04780 (EC 3.5.4.-), encoded by 334390_._5_._peg_._655.
- H2O + H+ + N-Cyclopropylammelide <-> Cyanuric acid + Cyclopropylamine in the cytosol. rxn04781 (EC 3.5.4.-), encoded by 334390_._5_._peg_._655.
- H2O + Biuret <-> NH3 + Allophanate in the cytosol. biuret amidohydrolase (EC 3.5.1.84), encoded by 334390_._5_._peg_._1418 or 334390_._5_._peg_._645.

Genes: 334390_._5_._peg_._655, 334390_._5_._peg_._1418, 334390_._5_._peg_._645